AAA027M14_SEED_model (celawson87/reverseEcology): Pantothenate and CoA biosynthesis
Organism: an organism or community that the file does not name
7 reactions and 5 genes.
The model file names no subsystems; reactions are grouped by the subsystem or pathway that their identifiers have in BiGG, VMH, KEGG or MetaCyc, so a group may be only a fragment of its pathway.

- ATP + PAN <=> 4-phosphopantothenate + ADP in the cytosol_0. ATP:pantothenate 4'-phosphotransferase (EC 2.7.1.33), encoded by kb|g.261709.CDS.100.
- L-Cysteine + 4-phosphopantothenate + CTP => PPi + (R)-4'-Phosphopantothenoyl-L-cysteine + CMP in the cytosol_0. phosphopantothenate-cysteine ligase (EC 6.3.2.5), encoded by kb|g.261709.CDS.611.
- H+ + (R)-4'-Phosphopantothenoyl-L-cysteine => CO2 + Phosphopantetheine in the cytosol_0. N-[(R)-4'-Phosphopantothenoyl]-L-cysteine carboxy-lyase (EC 4.1.1.36), encoded by kb|g.261709.CDS.611 and kb|g.261709.CDS.611.
- ATP + L-Cysteine + 4-phosphopantothenate => AMP + PPi + (R)-4'-Phosphopantothenoyl-L-cysteine in the cytosol_0. 4 Phosphopantothenate L cysteine ligase (EC 6.3.2.5), encoded by kb|g.261709.CDS.611.
- H+ + ALCTT + NADPH <=> NADP + 2,3-Dihydroxy-isovalerate in the cytosol_0. 2,3-Dihydroxy-3-methylbutanoate:NADP+ oxidoreductase (isomerizing) (EC 1.1.1.86), encoded by kb|g.261709.CDS.660.
- 2,3-Dihydroxy-isovalerate => 3-Methyl-2-oxobutanoate + H2O in the cytosol_0. 2,3-Dihydroxy-3-methylbutanoate hydro-lyase (EC 4.2.1.9), encoded by kb|g.261709.CDS.663 or kb|g.261709.CDS.157.
- NADP + Pantoate <=> H+ + 2-Dehydropantoate + NADPH in the cytosol_0. Pantoate NADP 2 oxidoreductase (EC 1.1.1.169), encoded by kb|g.261709.CDS.660.

Genes: kb|g.261709.CDS.611, kb|g.261709.CDS.663, kb|g.261709.CDS.157, kb|g.261709.CDS.100, kb|g.261709.CDS.660